Pathway: Degradation of aromatic compounds - Candidatus Solibacter usitatus
KEGG pathway sus01220
Organism: Candidatus Solibacter usitatus (Prokaryotes > Bacteria > Acidobacteriota > Solibacter)
The steps and any description are KEGG's general ones. This genome's genes are matched to them by orthology.
Class: Pathway map

[Reactions]
- 2-Hydroxymuconate <=> gamma-Oxalocrotonate (R03966, EC 5.3.2.6). Catalysed by 4-oxalocrotonate tautomerase: Acid_3302, Acid_3767.
- 2-Hydroxy-5-methyl-cis,cis-muconate <=> 2-Oxo-5-methyl-cis-muconate (R05389, EC 5.3.2.6). Catalysed by 4-oxalocrotonate tautomerase: Acid_3302, Acid_3767.
- trans-Cinnamate => cis-3-(3-Carboxyethenyl)-3,5-cyclohexadiene-1,2-diol. trans-Cinnamate + Oxygen + NADH + H+ <=> cis-3-(3-Carboxyethenyl)-3,5-cyclohexadiene-1,2-diol + NAD+ (R06783, EC 1.14.12.19). Catalysed by 3-phenylpropionate/trans-cinnamate dioxygenase ferredoxin reductase component: Acid_3685.
- 2-Oxo-2,3-dihydrofuran-5-acetate => 3-Oxoadipate. 2-Oxo-2,3-dihydrofuran-5-acetate + H2O <=> 3-Oxoadipate (R02991, EC 3.1.1.24). Catalysed by 3-oxoadipate enol-lactonase / 4-carboxymuconolactone decarboxylase: Acid_0244.
- 3,4-Dihydroxybenzoate => 3-Carboxy-cis,cis-muconate. 3,4-Dihydroxybenzoate + Oxygen <=> 3-Carboxy-cis,cis-muconate (R01631, EC 1.13.11.3). Catalysed by protocatechuate 3,4-dioxygenase, alpha subunit: Acid_0246; protocatechuate 3,4-dioxygenase, beta subunit: Acid_0247.
- 3-Carboxy-cis,cis-muconate => 2-Carboxy-2,5-dihydro-5-oxofuran-2-acetate. 2-Carboxy-2,5-dihydro-5-oxofuran-2-acetate <=> 3-Carboxy-cis,cis-muconate (R03307, EC 5.5.1.2). Catalysed by 3-carboxy-cis,cis-muconate cycloisomerase: Acid_0245.
- 2-Carboxy-2,5-dihydro-5-oxofuran-2-acetate => 2-Oxo-2,3-dihydrofuran-5-acetate. 2-Carboxy-2,5-dihydro-5-oxofuran-2-acetate <=> 2-Oxo-2,3-dihydrofuran-5-acetate + CO2 (R03470, EC 4.1.1.44). Catalysed by 4-carboxymuconolactone decarboxylase: Acid_3301; 3-oxoadipate enol-lactonase / 4-carboxymuconolactone decarboxylase: Acid_0244.
- 4-Hydroxybenzoate => 3,4-Dihydroxybenzoate. 4-Hydroxybenzoate + Oxygen + NADPH + H+ <=> 3,4-Dihydroxybenzoate + NADP+ + H2O (R01298, EC 1.14.13.2). Catalysed by p-hydroxybenzoate 3-monooxygenase: Acid_0252.
- Phenol => 4-Hydroxybenzoate. 4-Hydroxybenzoate <=> Phenol + CO2 (R01238, EC 4.1.1.61). Catalysed by flavin prenyltransferase: Acid_7053.
- epsilon-Caprolactone => 6-Hydroxyhexanoic acid. epsilon-Caprolactone + H2O <=> 6-Hydroxyhexanoic acid (R03751, EC 3.1.1.17). Catalysed by gluconolactonase: Acid_2801, Acid_4513, Acid_7716.
- Phenylpropanoate => cis-3-(Carboxy-ethyl)-3,5-cyclo-hexadiene-1,2-diol. Phenylpropanoate + Oxygen + NADH + H+ <=> cis-3-(Carboxy-ethyl)-3,5-cyclo-hexadiene-1,2-diol + NAD+ (R06782, EC 1.14.12.19). Catalysed by 3-phenylpropionate/trans-cinnamate dioxygenase ferredoxin reductase component: Acid_3685.
- 1-Hydroxymethylnaphthalene => 1-Naphthaldehyde. 1-Hydroxymethylnaphthalene + NAD+ <=> 1-Naphthaldehyde + NADH + H+ (R06917, EC 1.1.1.1). Catalysed by alcohol dehydrogenase, propanol-preferring: Acid_5165, Acid_7928.
- (2-Naphthyl)methanol => 2-Naphthaldehyde. (2-Naphthyl)methanol + NAD+ <=> 2-Naphthaldehyde + NADH + H+ (R06927, EC 1.1.1.1). Catalysed by alcohol dehydrogenase, propanol-preferring: Acid_5165, Acid_7928.
